Pathway: Polyketide sugar unit biosynthesis - Bifidobacterium catenulatum DSM 16992 = JCM 1194 = LMG 11043
KEGG pathway bcat00523
Organism: Bifidobacterium catenulatum DSM 16992 = JCM 1194 = LMG 11043 (Prokaryotes > Bacteria > Actinomycetota > Bifidobacterium)
Genes are placed on KEGG's reference pathway by orthology. The organism may not use every step.
Only part of this genome's gene assignments is listed here.
Class: Metabolism > Metabolism of terpenoids and polyketides

## Reactions
- dTDP-glucose => dTDP-4-oxo-6-deoxy-D-glucose. dTDP-glucose <=> dTDP-4-oxo-6-deoxy-D-glucose + H2O (R06513, EC 4.2.1.46). Catalysed by dTDP-glucose 4,6-dehydratase: BBCT_1540.
